One subsystem of Path2Models BMID000000142202, a genome-scale metabolic model of Chlamydia trachomatis serovar D (strain D-EC): 1 reaction and 2 genes.
The model assigns no subsystems; reactions are grouped by the KEGG pathway of their KEGG reaction, so a group may be only a fragment of its pathway. Arrows are two-way because the pipeline did not curate directions.

reaction | equation | compartment | EC | gene rule | PMID
(1S,2R)-1-C-(indol-3-yl)glycerol 3-phosphate D-glyceraldehyde-3-phosphate-lyase | indole + D-glyceraldehyde 3-phosphate ⇌ (1S,2R)-1-C-(indol-3-yl)glycerol 3-phosphate(2-) | intracellular | 4.1.2.8, 4.2.1.20 | CTDEC_0171 or MetaCyc_GJU4_176_MONOMER | -

Subsystem: Benzoxazinoid biosynthesis